One subsystem of AGORA2 Actinobacillus pleuropneumoniae serovar 7 str AP76, a genome-scale metabolic model of Actinobacillus pleuropneumoniae serovar 7 str AP76, version 2.01: 15 reactions and 19 genes.

- N2-Acetyl-L-aminoadipyl-delta-phosphate + NADPH -> N2-Acetyl-L-aminoadipate semialdehyde + NADP+ + phosphate in the cytosol. Lysine biosynthesis AAA pathway 2/AcetylCoA to Lysine, encoded by WP_005617709.1 or WP_005603169.1 or APP7_RS00025 or APP7_RS06490. MetaNetX MNXR22677.
- H2O + Lysopine + NADP+ <-> H+ + L-lysine + NADPH + Pyruvate in the cytosol. N2-(D-1-carboxylethyl)-L-lysine:NADP+ oxidoreductase (L-lysine-forming), encoded by APP7_RS00830 or WP_005616631.1.
- L-lysine <-> (3S)-3,6-Diaminohexanoate in the cytosol. Lysine 2,3-aminomutase (EC 5.4.3.2), encoded by APP7_RS03640. MetaNetX MNXR3345.
- L-lysine <-> D-lysine in the cytosol. Lysine racemase, encoded by APP7_RS04815.
- D-lysine <-> 2,5-Diaminohexanoate in the cytosol. D-2,6-Diaminohexanoic acid 5,6-aminomutase, encoded by WP_005618034.1.
- L-Aspartate 4-semialdehyde + Pyruvate <-> 4-hydroxy-tetrahydrodipicolinate + H2O + H+ in the cytosol. 4-hydroxy-tetrahydrodipicolinate synthase, encoded by 537457.7.979.peg.
- 4-hydroxy-tetrahydrodipicolinate + H+ + NADH <-> H2O + NAD+ + 2,3,4,5-Tetrahydrodipicolinate in the cytosol. 4-hydroxy-tetrahydrodipicolinate reductase, encoded by 537457.7.745.peg.
- H2O + Succinyl-CoA + 2,3,4,5-Tetrahydrodipicolinate -> CoA + N-Succinyl-2-L-amino-6-oxoheptanedioate in the cytosol. tetrahydrodipicolinate succinylase (EC 2.3.1.117), encoded by 537457.7.2000.peg. MetaNetX MNXR5036.
- 2-Oxoglutarate + N-Succinyl-LL-2,6-diaminoheptanedioate <-> L-glutamate + N-Succinyl-2-L-amino-6-oxoheptanedioate in the cytosol. succinyldiaminopimelate transaminase (EC 2.6.1.17), encoded by 537457.7.249_8.peg. MetaNetX MNXR32377.
- H2O + N6-Acetyl-LL-2,6-diaminoheptanedioate <-> LL-2,6-Diaminoheptanedioate + Acetate in the cytosol. N-acetyl-L,L-diaminopimelate deacetylase (EC 3.5.1.47), encoded by 537457.7.1630_17.peg. MetaNetX MNXR6536.
- LL-2,6-Diaminoheptanedioate <-> meso-2,6-Diaminoheptanedioate in the cytosol. diaminopimelate epimerase (EC 5.1.1.7), encoded by APP7_RS08215 or WP_005617994.1. MetaNetX MNXR1432.
- meso-2,6-Diaminoheptanedioate + H+ -> CO2 + L-lysine in the cytosol. diaminopimelate decarboxylase (EC 4.1.1.20), encoded by 537457.7.209_22.peg. MetaNetX MNXR1430.
- S-Adenosyl-L-methionine + Peptidyl-L-lysine -> Protein N6-Methyl-L-Lysine + S-Adenosyl-L-homocysteine in the cytosol. HMR 6975 (EC 2.1.1.43), encoded by APP7_RS01485. Rhea 51739; KEGG R03875.
- Protein N6-Methyl-L-Lysine + S-Adenosyl-L-methionine -> Protein N6,N6-dimethyl-L-lysine + S-Adenosyl-L-homocysteine in the cytosol. S-Adenosyl-L-Methionine:Cytochrome-C-L-Lysine N6-Methyltransferase (EC 2.1.1.43), encoded by APP7_RS01485. Rhea 54199; KEGG R04866.
- H2O + N-Succinyl-LL-2,6-diaminoheptanedioate -> LL-2,6-Diaminoheptanedioate + Succinate in the cytosol. succinyl-diaminopimelate desuccinylase (EC 3.5.1.18), encoded by 537457.7.2011.peg. MetaNetX MNXR4792.

Genes: 537457.7.745.peg, 537457.7.979.peg, WP_005617709.1, WP_005603169.1, APP7_RS00025, APP7_RS06490, APP7_RS00830, WP_005616631.1, WP_005618034.1, 537457.7.1630_17.peg, 537457.7.209_22.peg, APP7_RS08215, WP_005617994.1, APP7_RS01485, APP7_RS03640, APP7_RS04815, 537457.7.2011.peg, 537457.7.249_8.peg, 537457.7.2000.peg

Subsystem: Lysine metabolism